Vancomycin resistance - Thalassospira sp. B30-1
KEGG pathway thad01502
Organism: Thalassospira sp. B30-1 (Prokaryotes > Bacteria > Alphaproteobacteria > Thalassospira)
Derived from the reference map by orthology, which does not show that the pathway is active here.
Only part of this genome's gene assignments is listed here.
Class: Human Diseases > Drug resistance: antimicrobial

[Genes]
- alr (IT971_13020): alanine racemase [K01775; EC 5.1.1.1]
- murF (IT971_16685): UDP-N-acetylmuramoyl-tripeptide--D-alanyl-D-alanine ligase [K01929; EC 6.3.2.10]
- murG (IT971_16745): UDP-N-acetylglucosamine--N-acetylmuramyl-(pentapeptide) pyrophosphoryl-undecaprenol N-acetylglucosamine transferase [K02563; EC 2.4.1.227]
- ddpX (IT971_21760): zinc D-Ala-D-Ala dipeptidase [K08641; EC 3.4.13.22]
